Pathway: Styrene degradation - Marinobacter sp. NP-4(2019)
KEGG pathway manp00643
Organism: Marinobacter sp. NP-4(2019) (Prokaryotes > Bacteria > other Gammaproteobacteria > Marinobacter)
Genes are placed on KEGG's reference pathway by orthology. The organism may not use every step.
Class: Metabolism > Xenobiotics biodegradation and metabolism

[Reactions]
  Acrylic acid => Propenoyl-CoA. Acetyl-CoA + Acrylic acid <=> Acetate + Propenoyl-CoA (R05509, EC 2.8.3.12). Catalysed by glutaconate CoA-transferase, subunit A: EHN06_02050; glutaconate CoA-transferase, subunit B: EHN06_02045.
  Acrylamide => Acrylic acid. Acrylic acid + Ammonia <=> Acrylamide + H2O (R05551, EC 3.5.1.4). Catalysed by amidase: EHN06_01250, EHN06_06910, EHN06_13380.
  3-Vinylcatechol => 2-Hydroxy-6-oxoocta-2,4,7-trienoate. 3-Vinylcatechol + Oxygen <=> 2-Hydroxy-6-oxoocta-2,4,7-trienoate (R05404, EC 1.13.11.2). Catalysed by catechol 2,3-dioxygenase: EHN06_02430.
  2-Hydroxy-6-oxoocta-2,4,7-trienoate => Acrylic acid + 2-Hydroxy-2,4-pentadienoate. 2-Hydroxy-6-oxoocta-2,4,7-trienoate + H2O <=> 2-Hydroxy-2,4-pentadienoate + Acrylic acid (R05362, EC 3.7.1.9). Catalysed by 2-hydroxymuconate-semialdehyde hydrolase: EHN06_02440.
  Phenylacetaldehyde => Phenylacetic acid. Phenylacetaldehyde + NAD+ + H2O <=> Phenylacetic acid + NADH + H+ (R02536, EC 1.2.1.39). Catalysed by phenylacetaldehyde dehydrogenase: EHN06_00345.
  2-Phenylacetamide => Phenylacetic acid. 2-Phenylacetamide + H2O <=> Phenylacetic acid + Ammonia (R02540, EC 3.5.1.4). Catalysed by amidase: EHN06_01250, EHN06_06910, EHN06_13380.
  Phenylacetonitrile => Phenylacetic acid. Phenylacetonitrile + 2 H2O <=> Phenylacetic acid + Ammonia (R07855, EC 3.5.5.1). Catalysed by nitrilase: EHN06_06765.
